Path2Models BMID000000141445: Glycolysis / Gluconeogenesis
Organism: Rhodobacter sphaeroides (strain ATCC 17029 / ATH 2.4.9)
41 reactions and 85 genes.
The model assigns no subsystems; reactions are grouped by the KEGG pathway of their KEGG reaction, so a group may be only a fragment of its pathway. Arrows are two-way because the pipeline did not curate directions.

1. D-fructose-1,6-bisphosphate D-glyceraldehyde-3-phosphate-lyase (glycerone-phosphate-forming) (MNXR2184_i), EC 4.1.2.13
   D-fructofuranose 1,6-bisphosphate(4-) <=> D-glyceraldehyde 3-phosphate + glycerone phosphate  (intracellular)
   Genes: Rsph17029_1151 or Rsph17029_2942 or Rsph17029_4003 or MetaCyc_GHC8_4071_MONOMER or MetaCyc_GHC8_1171_MONOMER or MetaCyc_GHC8_2986_MONOMER

2. D-glyceraldehyde-3-phosphate:NAD+ oxidoreductase (phosphorylating) (MNXR2549_i), EC 1.2.1.12, 1.2.1.13, 1.2.1.59
   H(+) + NADH(2-) + 3-phosphonato-D-glyceroyl phosphate(4-) <=> D-glyceraldehyde 3-phosphate + NAD(+) + phosphate  (intracellular)
   Genes: Rsph17029_1604 or Rsph17029_4002 or MetaCyc_GHC8_4070_MONOMER or MetaCyc_GHC8_1629_MONOMER

3. D-glyceraldehyde-3-phosphate aldose-ketose-isomerase (MNXR5115_i), EC 5.3.1.1
   glycerone phosphate <=> D-glyceraldehyde 3-phosphate  (intracellular)
   Genes: Rsph17029_0598 or MetaCyc_GHC8_611_MONOMER

4. D-glyceraldehyde-3-phosphate:NADP+ oxidoreductase (phosphorylating) (MNXR2550_i), EC 1.2.1.13, 1.2.1.59
   H(+) + 3-phosphonato-D-glyceroyl phosphate(4-) + NADPH <=> NADP(+) + D-glyceraldehyde 3-phosphate + phosphate  (intracellular)
   Genes: Rsph17029_1604 or Rsph17029_4002 or MetaCyc_GHC8_1629_MONOMER

5. D-glyceraldehyde-3-phosphate:ferredoxin oxidoreductase (MNXR8399_i), EC 1.2.7.5, 1.2.7.6
   2 H(+) + 3-phospho-D-glycerate + 2 reduced ferredoxin <=> 2 oxidized ferredoxin + H2O + D-glyceraldehyde 3-phosphate  (intracellular)

6. pyruvate:ferredoxin 2-oxidoreductase (CoA-acetylating) (MNXR56605_i), EC 1.2.7.-, 1.2.7.1
   H(+) + CO(2) + reduced ferredoxin + acetyl-CoA(4-) <=> CoA + oxidized ferredoxin + pyruvate  (intracellular)
   Genes: Rsph17029_1147 or Rsph17029_1148 or Rsph17029_1149 or Rsph17029_1614 or Rsph17029_2622

7. pyruvate:thiamin diphosphate acetaldehydetransferase (decarboxylating) (MNXR59103_i), EC 1.2.4.1, 2.2.1.6, 4.1.1.1
   H(+) + H(+) + pyruvate + Thiamine diphosphate <=> CO(2) + 2-Hydroxyethyl-ThPP  (intracellular)
   Genes: Rsph17029_1148 or Rsph17029_1149 or Rsph17029_1293 or Rsph17029_1294 or Rsph17029_3892 or Rsph17029_1147 or Rsph17029_1614 or Rsph17029_2622 or MetaCyc_GHC8_1168_MONOMER or MetaCyc_GHC8_1169_MONOMER

8. R03270 (MNXR59470_i), EC 1.2.4.1
   H(+) + [Dihydrolipoyllysine-residue acetyltransferase] S-acetyldihydrolipoyllysine + Thiamine diphosphate <=> 2-Hydroxyethyl-ThPP + Enzyme N6-(lipoyl)lysine  (intracellular)
   Genes: Rsph17029_1148 or Rsph17029_1149 or Rsph17029_1147 or Rsph17029_1614 or Rsph17029_2622

9. enzyme N6-(dihydrolipoyl)lysine:NAD+ oxidoreductase (MNXR60456_i), EC 1.8.1.4
   H(+) + NADH(2-) + Enzyme N6-(lipoyl)lysine <=> dihydrolipoylprotein + NAD(+)  (intracellular)
   Genes: Rsph17029_1614 or Rsph17029_2622 or Rsph17029_2624 or Rsph17029_2625 or Rsph17029_2954 or Rsph17029_1147 or Rsph17029_1148 or Rsph17029_1149

10. acetyl-CoA:enzyme N6-(dihydrolipoyl)lysine S-acetyltransferase (MNXR15075_i), EC 2.3.1.12
   dihydrolipoylprotein + acetyl-CoA(4-) <=> CoA + [Dihydrolipoyllysine-residue acetyltransferase] S-acetyldihydrolipoyllysine  (intracellular)
   Genes: Rsph17029_1147 or Rsph17029_1148 or Rsph17029_1149 or Rsph17029_1614 or Rsph17029_2622

11. Acetaldehyde:NAD+ oxidoreductase (MNXR657_i), EC 1.17.1.4, 1.2.1.18, 1.2.1.19, 1.2.1.21, 1.2.1.22, 1.2.1.24, 1.2.1.28, 1.2.1.3, 1.2.1.31, 1.2.1.32, 1.2.1.36, 1.2.1.39, 1.2.1.41, 1.2.1.46, 1.2.1.47, 1.2.1.48, 1.2.1.5, 1.2.1.69, 1.2.1.8, 1.5.1.12
   H2O + acetaldehyde + NAD(+) <=> 2 H(+) + NADH(2-) + acetate  (intracellular)
   Genes: Rsph17029_0157 or Rsph17029_2952 or MetaCyc_GHC8_3441_MONOMER or MetaCyc_GHC8_163_MONOMER or MetaCyc_GHC8_1011_MONOMER or MetaCyc_GHC8_1052_MONOMER or MetaCyc_GHC8_2996_MONOMER

12. Acetate:CoA ligase (AMP-forming) (MNXR453_i), EC 6.2.1.1
   diphosphate(3-) + AMP + acetyl-CoA(4-) <=> CoA + acetate + ATP  (intracellular)
   Genes: Rsph17029_2232 or MetaCyc_GHC8_2266_MONOMER

13. Acetaldehyde:NADP+ oxidoreductase (MNXR658_i), EC 1.2.1.3, 1.2.1.4, 1.2.1.5
   H2O + NADP(+) + acetaldehyde <=> 2 H(+) + acetate + NADPH  (intracellular)
   Genes: Rsph17029_0157 or Rsph17029_2952

14. Acetate:CoA ligase (ADP-forming) (MNXR9724_i), EC 6.2.1.13
   CoA + acetate + ATP <=> acetyl-CoA(4-) + ADP + phosphate  (intracellular)
   Genes: Rsph17029_2232

15. ethanol:NAD+ oxidoreductase (MNXR648_i), EC 1.1.1.1, 1.1.1.6, 1.1.1.71, 1.1.1.78
   H(+) + NADH(2-) + acetaldehyde <=> ethanol + NAD(+)  (intracellular)
   Genes: Rsph17029_0472 or Rsph17029_1234 or Rsph17029_1501 or MetaCyc_GHC8_3072_MONOMER or MetaCyc_GHC8_3225_MONOMER or MetaCyc_GHC8_3606_MONOMER or MetaCyc_GHC8_3682_MONOMER or MetaCyc_GHC8_3693_MONOMER or MetaCyc_GHC8_3900_MONOMER or MetaCyc_GHC8_88_MONOMER or MetaCyc_GHC8_269_MONOMER or MetaCyc_GHC8_483_MONOMER or MetaCyc_GHC8_551_MONOMER or MetaCyc_GHC8_1254_MONOMER or MetaCyc_GHC8_1525_MONOMER or MetaCyc_GHC8_2207_MONOMER or MetaCyc_GHC8_2300_MONOMER or MetaCyc_GHC8_2409_MONOMER

16. Ethanol:NADP+ oxidoreductase (MNXR649_i), EC 1.1.1.1, 1.1.1.184, 1.1.1.191, 1.1.1.2, 1.1.1.21, 1.1.1.215, 1.1.1.263, 1.1.1.265, 1.1.1.283, 1.1.1.71, 1.1.1.72, 1.1.1.79, 1.1.1.91
   H(+) + NADPH + acetaldehyde <=> ethanol + NADP(+)  (intracellular)
   Genes: Rsph17029_0472 or Rsph17029_1234 or Rsph17029_1501

17. ethanol:cytochrome c oxidoreductase (MNXR59803_i), EC 1.1.2.8
   2 H(+) + 2 ferrocytochrome c + acetaldehyde <=> 2 ferricytochrome c + ethanol  (intracellular)
   Genes: Rsph17029_0472 or Rsph17029_1234 or Rsph17029_1501

18. ethanol:cytochrome c oxidoreductase (MNXR61040_i), EC 1.1.2.7
   2 H(+) + 2 a reduced cytochrome cL + acetaldehyde <=> ethanol + 2 Cytochrome cL  (intracellular)
   Genes: Rsph17029_0472 or Rsph17029_1234 or Rsph17029_1501

19. (S)-Lactate:NAD+ oxidoreductase (MNXR3215_i), EC 1.1.1.27
   H(+) + NADH(2-) + pyruvate <=> (S)-lactate + NAD(+)  (intracellular)
   Genes: Rsph17029_2487 or MetaCyc_GHC8_2669_MONOMER

20. ATP:oxaloacetate carboxy-lyase (transphosphorylating;phosphoenolpyruvate-forming) (MNXR4383_i), EC 4.1.1.49
   CO(2) + ADP + phosphoenolpyruvate <=> ATP + oxaloacetate  (intracellular)
   Genes: Rsph17029_0313 or MetaCyc_GHC8_322_MONOMER

21. GTP:oxaloacetate carboxy-lyase (adding GTP;phosphoenolpyruvate-forming) (MNXR55831_i), EC 4.1.1.32
   H(+) + oxaloacetate + GTP <=> CO(2) + GDP(2-) + phosphoenolpyruvate  (intracellular)
   Genes: Rsph17029_0313

22. ITP:oxaloacetate carboxy-lyase (adding ITP; phosphoenolpyruvate-forming) (MNXR57656_i), EC 4.1.1.32, 4.1.1.49
   H(+) + CO(2) + phosphoenolpyruvate + IDP <=> ITP(3-) + oxaloacetate  (intracellular)
   Genes: Rsph17029_0313

23. ATP:pyruvate 2-O-phosphotransferase (MNXR4545_i), EC 2.7.1.40
   pyruvate + ATP <=> H(+) + ADP + phosphoenolpyruvate  (intracellular)
   Genes: Rsph17029_0412 or Rsph17029_0497 or Rsph17029_1538 or MetaCyc_GHC8_423_MONOMER or MetaCyc_GHC8_508_MONOMER

24. 2-phospho-D-glycerate hydro-lyase (phosphoenolpyruvate-forming) (MNXR1898_i), EC 4.2.1.11
   H2O + phosphoenolpyruvate <=> 2-phospho-D-glycerate  (intracellular)
   Genes: Rsph17029_1159 or MetaCyc_GHC8_1179_MONOMER

25. 2-Phospho-D-glycerate 2,3-phosphomutase (MNXR4195_i), EC 5.4.2.1, 5.4.2.4
   3-phospho-D-glycerate <=> 2-phospho-D-glycerate  (intracellular)
   Genes: Rsph17029_2593 or MetaCyc_GHC8_2290_MONOMER or MetaCyc_GHC8_2633_MONOMER

26. ATP:D-fructose-6-phosphate 1-phosphotransferase (MNXR39694_i), EC 2.7.1.11
   H(+) + D-fructofuranose 1,6-bisphosphate(4-) + ADP <=> ATP + beta-D-fructofuranose 6-phosphate(2-)  (intracellular)
   Genes: Rsph17029_1009 or Rsph17029_2058 or Rsph17029_2944 or Rsph17029_3999 or MetaCyc_GHC8_1028_MONOMER

27. D-Fructose-1,6-bisphosphate 1-phosphohydrolase (MNXR39683_i), EC 3.1.3.11
   H2O + D-fructofuranose 1,6-bisphosphate(4-) <=> beta-D-fructofuranose 6-phosphate(2-) + phosphate  (intracellular)
   Genes: Rsph17029_2058 or Rsph17029_2944 or Rsph17029_3999 or Rsph17029_1009 or MetaCyc_GHC8_4067_MONOMER or MetaCyc_GHC8_2988_MONOMER or MetaCyc_GHC8_2091_MONOMER

28. alpha-D-Glucose 6-phosphate ketol-isomerase (MNXR35757_i), EC 5.3.1.9
   beta-D-fructofuranose 6-phosphate(2-) <=> alpha-D-glucose 6-phosphate(2-)  (intracellular)
   Genes: Rsph17029_1394 or MetaCyc_GHC8_1415_MONOMER

29. alpha-D-Glucose 1-phosphate 1,6-phosphomutase (MNXR34277_i), EC 5.4.2.10, 5.4.2.2, 5.4.2.5, 5.4.2.6, 5.4.2.8
   alpha-D-glucose 6-phosphate(2-) <=> alpha-D-glucose 1-phosphate(2-)  (intracellular)
   Genes: Rsph17029_1529 or MetaCyc_GHC8_2531_MONOMER or MetaCyc_GHC8_1553_MONOMER

30. alpha-D-Glucose 6-phosphate ketol-isomerase (MNXR6501_i), EC 5.1.3.15, 5.3.1.9
   alpha-D-glucose 6-phosphate(2-) <=> beta-D-glucose 6-phosphate(2-)  (intracellular)
   Genes: Rsph17029_1394

31. D-glucose-6-phosphate aldose-ketose-isomerase (MNXR31472_i), EC 5.3.1.9
   beta-D-fructofuranose 6-phosphate(2-) <=> beta-D-glucose 6-phosphate(2-)  (intracellular)
   Genes: Rsph17029_1394 or MetaCyc_GHC8_1415_MONOMER

32. ATP:beta-D-glucose 6-phosphotransferase (MNXR5673_i), EC 2.7.1.1, 2.7.1.2
   H(+) + beta-D-glucose 6-phosphate(2-) + ADP <=> beta-D-glucose + ATP  (intracellular)
   Genes: Rsph17029_1521 or MetaCyc_GHC8_1545_MONOMER

33. D-glucose 1-epimerase (MNXR6549_i), EC 5.1.3.3
   beta-D-glucose <=> alpha-D-glucose  (intracellular)
   Genes: Rsph17029_3254 or MetaCyc_GHC8_3298_MONOMER

34. ATP:alpha-D-glucose 6-phosphotransferase (MNXR14890_i), EC 2.7.1.1, 2.7.1.2
   H(+) + alpha-D-glucose 6-phosphate(2-) + ADP <=> ATP + alpha-D-glucose  (intracellular)
   Genes: Rsph17029_1521

35. alpha-D-Glucose 6-phosphate phosphohydrolase (MNXR14892_i), EC 3.1.3.9
   H2O + alpha-D-glucose 6-phosphate(2-) <=> phosphate + alpha-D-glucose  (intracellular)
   Genes: Rsph17029_1521

36. Polyphosphate:D-glucose 6-phosphotransferase (MNXR14977_i), EC 2.7.1.63
   an oligophosphate + alpha-D-glucose <=> an oligophosphate + alpha-D-glucose 6-phosphate(2-)  (intracellular)
   Genes: Rsph17029_1521

37. Polyphosphate:D-glucose 6-phosphotransferase (MNXR14975_i), EC 2.7.1.63
   beta-D-glucose + an oligophosphate <=> an oligophosphate + beta-D-glucose 6-phosphate(2-)  (intracellular)
   Genes: Rsph17029_1521

38. ADP:D-glucose 6-phosphotransferase (MNXR18585_i), EC 2.7.1.147
   H(+) + AMP + beta-D-glucose 6-phosphate(2-) <=> beta-D-glucose + ADP  (intracellular)
   Genes: Rsph17029_1521

39. ADP:D-glucose 6-phosphotransferase (MNXR18584_i), EC 2.7.1.147
   H(+) + AMP + alpha-D-glucose 6-phosphate(2-) <=> ADP + alpha-D-glucose  (intracellular)
   Genes: Rsph17029_1521

40. ADP:D-fructose-6-phosphate 1-phosphotransferase (MNXR39702_i), EC 2.7.1.146
   H(+) + AMP + D-fructofuranose 1,6-bisphosphate(4-) <=> ADP + beta-D-fructofuranose 6-phosphate(2-)  (intracellular)
   Genes: Rsph17029_1009 or Rsph17029_2058 or Rsph17029_2944 or Rsph17029_3999

41. ATP:3-phospho-D-glycerate 1-phosphotransferase (MNXR4189_i), EC 2.7.2.3
   3-phosphonato-D-glyceroyl phosphate(4-) + ADP <=> 3-phospho-D-glycerate + ATP  (intracellular)
   Genes: Rsph17029_1152 or MetaCyc_GHC8_1172_MONOMER